One subsystem of AGORA2 Escherichia coli 95 0941, a genome-scale metabolic model of Escherichia coli 95 0941, version 2.01: 23 reactions and 21 genes.

1. Carbamoyl-Phosphate Synthase (Glutamine-Hydrolysing), EC 6.3.5.5
   2 ATP + L-glutamine + Water + Bicarbonate -> 2 ADP + Carbamoyl phosphate + L-glutamate + 2 proton + hydrogenphosphate  (cytosol)
   Genes: 869674.3.1214_4.peg or 869674.3.1215_1.peg

2. aspartate carbamoyltransferase, EC 2.1.3.2
   L-aspartate + Carbamoyl phosphate -> N-Carbamoyl-L-aspartate + proton + hydrogenphosphate  (cytosol)
   Genes: 869674.3.1029_5.peg

3. Dihydroorotase, EC 3.5.2.3
   (S)-dihydroorotate + Water <-> N-Carbamoyl-L-aspartate + proton  (cytosol)
   Genes: 869674.3.2333_6.peg

4. CTP Synthase (Glutamine), EC 6.3.4.2
   ATP + L-glutamine + Water + UTP -> ADP + CTP + L-glutamate + 2 proton + hydrogenphosphate  (cytosol)
   Genes: 869674.3.4021_19.peg

5. dihydoorotic acid dehydrogenase (quinone8), EC 1.3.5.2
   (S)-dihydroorotate + Ubiquinone-8 -> Orotate + Ubiquinol-8  (cytosol)
   Genes: 869674.3.2211_7.peg

6. Orotidine-5-phosphate pyrophosphate phosphoribosyltransferase, EC 2.4.2.10
   Orotate + 5-Phospho-alpha-D-ribose 1-diphosphate -> Orotidine 5-phosphate + Diphosphate  (cytosol)
   Genes: 869674.3.391_13.peg

7. Orotidine-5-Phosphate Decarboxylase, EC 4.1.1.23
   proton + Orotidine 5-phosphate -> Carbon dioxide + UMP  (cytosol)
   Genes: 869674.3.2534_14.peg

8. dihydroorotic acid (menaquinone-8), EC 1.3.5.2
   (S)-dihydroorotate + Menaquinone 8 -> Menaquinol 8 + Orotate  (cytosol)
   Genes: 869674.3.2211_7.peg

9. Uridine Kinase (ATP:Uridine), EC 2.7.1.213, 2.7.1.48
   ATP + Uridine -> ADP + proton + UMP  (cytosol)
   Genes: EC950941_RS0116875 or WP_001295424.1 or (EC950941_RS0120340 or WP_000808376.1)

10. cytidine kinase (dCTP:Cytidine), EC 2.7.1.48
   Cytidine + dCTP -> CMP + dCDP + proton  (cytosol)
   Genes: EC950941_RS0116875 or (EC950941_RS0120340 or WP_000808376.1)

11. cytidine kinase (dUTP:Cytidine), EC 2.7.1.48
   Cytidine + dUTP -> CMP + dUDP + proton  (cytosol)
   Genes: EC950941_RS0116875 or (EC950941_RS0120340 or WP_000808376.1)

12. cytidine kinase (dATP:Cytidine), EC 2.7.1.48
   Cytidine + dATP -> CMP + dADP + proton  (cytosol)
   Genes: EC950941_RS0116875 or (WP_000808376.1 or EC950941_RS0120340)

13. cytidine kinase (dGTP:Cytidine), EC 2.7.1.48
   Cytidine + dGTP -> CMP + dGDP + proton  (cytosol)
   Genes: EC950941_RS0116875 or (WP_000808376.1 or EC950941_RS0120340)

14. cytidine kinase (dTTP:Cytidine), EC 2.7.1.48
   Cytidine + dTTP -> CMP + dTDP + proton  (cytosol)
   Genes: EC950941_RS0116875 or (EC950941_RS0120340 or WP_000808376.1)

15. uridine kinase (GTP:Uridine), EC 2.7.1.48
   GTP + Uridine -> GDP + proton + UMP  (cytosol)
   Genes: EC950941_RS0116875 or WP_001295424.1 or (WP_000808376.1 or EC950941_RS0120340)

16. uridine kinase (ITP:Uridine), EC 2.7.1.48
   ITP(3-) + Uridine -> proton + IDP(3-) + UMP  (cytosol)
   Genes: EC950941_RS0116875 or WP_001295424.1 or (EC950941_RS0120340 or WP_000808376.1)

17. uridine kinase (UTP:Uridine), EC 2.7.1.48
   Uridine + UTP -> proton + UDP + UMP  (cytosol)
   Genes: EC950941_RS0116875 or (WP_000808376.1 or EC950941_RS0120340)

18. uridine kinase (dCTP:Uridine), EC 2.7.1.48
   dCTP + Uridine -> dCDP + proton + UMP  (cytosol)
   Genes: EC950941_RS0116875 or (WP_000808376.1 or EC950941_RS0120340)

19. uridine kinase (dUTP:Uridine), EC 2.7.1.48
   dUTP + Uridine -> dUDP + proton + UMP  (cytosol)
   Genes: EC950941_RS0116875 or (EC950941_RS0120340 or WP_000808376.1)

20. uridine kinase (dATP:Uridine), EC 2.7.1.48
   dATP + Uridine -> dADP + proton + UMP  (cytosol)
   Genes: EC950941_RS0116875 or (EC950941_RS0120340 or WP_000808376.1)

21. uridine kinase (dGTP:Uridine), EC 2.7.1.48
   dGTP + Uridine -> dGDP + proton + UMP  (cytosol)
   Genes: EC950941_RS0116875 or (EC950941_RS0120340 or WP_000808376.1)

22. uridine kinase (dTTP:Uridine), EC 2.7.1.48
   dTTP + Uridine -> dTDP + proton + UMP  (cytosol)
   Genes: EC950941_RS0116875 or (WP_000808376.1 or EC950941_RS0120340)

23. yUMP synthetase, EC 4.2.1.70
   alpha-D-Ribose 5-phosphate + uracil <-> Water + Pseudouridine 5-phosphate  (cytosol)
   Genes: (EC950941_RS0122430 and EC950941_RS0118075) or (EC950941_RS0112755 and EC950941_RS0112210 and EC950941_RS0119385 and (WP_000846343.1 or EC950941_RS0111960) and EC950941_RS0106380 and EC950941_RS0117460)

Subsystem: Pyrimidine synthesis